1017.4 (emmamglass/PATHGENN): Nitrogen metabolism
Organism: Capnocytophaga gingivalis
8 reactions and 11 genes.
The model file names no subsystems; reactions are grouped by the subsystem or pathway that their identifiers have in BiGG, VMH, KEGG or MetaCyc, so a group may be only a fragment of its pathway.
Gene identifiers with a prefix, such as cgh:CGC50_09670, appear to be sequence matches in KEGG and can belong to other species.

- Carbamate + ATP ⇌ ADP + Carbamoylphosphate in the cytosol. ATP:carbamate phosphotransferase (EC 2.7.2.2), encoded by haxi:HAALTHF_04080n or cgh:CGC50_09670 or cgh:CGC50_04215.
- N2 + 8 Reducedferredoxin + 16 H2O + 16 ATP ⇌ 8 Oxidizedferredoxin + H2 + 16 ADP + 16 Phosphate + 2 NH3 + 6 H+ in the cytosol. reduced ferredoxin:dinitrogen oxidoreductase (ATP-hydrolysing) (EC 1.18.6.1), encoded by mvn:Mevan_1152.
- 2 H2O + 3 NADP + NH3 → 3 NADPH + 4 H+ + Nitrite in the cytosol. Nitrite Reductase (Nad(P)H) (EC 1.7.1.4), no gene assigned.
- NH3 + 2 H2O + 6 Cytochrome c3+ ⇌ Nitrite + 7 H+ + 6 Cytochrome c2+ in the cytosol. ammonia:ferricytochrome-c oxidoreductase (EC 1.7.2.2), encoded by cgh:CGC50_13100 or cgh:CGC50_13105 or adp:NCTC12871_01190.
- 3 NADH + 4 H+ + Nitrite → NH4OH + H2O + 3 NAD in the cytosol. ammonium-hydroxide:NADP+ oxidoreductase (EC 1.7.1.4), encoded by tma:TM0754.
- H+ + Nitrite + Cytochrome c2+ ⇌ NO + H2O + Cytochrome c3+ in the cytosol. Nitrite Reductase (No-Forming) (EC 1.7.2.1), encoded by cgh:CGC50_01910 or nct:NMSP_1523 or beba:BWI17_21665.
- Oxidized azurin + H2O + NO ⇌ Reduced azurin + H+ + Nitrite in the cytosol. Nitric-Oxide:Oxidized Azurin Oxidoreductase (EC 1.7.2.1), encoded by cgh:CGC50_01910 or nct:NMSP_1523 or beba:BWI17_21665.
- 7 H+ + Nitrite + 6 Reducedferredoxin → 2 H2O + NH3 + 6 Oxidizedferredoxin in the cytosol. Ferredoxin--Nitrite Reductase, Putative (EC 1.7.7.1), no gene assigned.

Genes: cgh:CGC50_13100, cgh:CGC50_13105, adp:NCTC12871_01190, haxi:HAALTHF_04080n, cgh:CGC50_09670, cgh:CGC50_04215, tma:TM0754, mvn:Mevan_1152, cgh:CGC50_01910, nct:NMSP_1523, beba:BWI17_21665